One subsystem of bin_055 (David-Lee86/min-com-choc), a genome-scale metabolic model of an organism or community that the file does not name: 5 reactions and 4 genes.

1. N6-(L-1,3-Dicarboxypropyl)-L-lysine:NADP+ oxidoreductase
   L-lysine + 2-oxoglutarate + NADPH + H+ -> L-saccharopine + H2O + NADP+  (cytosol)

2. N6-(L-1,3-Dicarboxypropyl)-L-lysine:NAD+ oxidoreductase
   L-saccharopine + H2O + NAD+ -> L-glutamate + (S)-2-amino-6-oxohexanoate + NADH + H+  (cytosol)

3. L-aminoadipate-semialdehyde dehydrogenase
   (S)-2-amino-6-oxohexanoate + NAD(P)+ + H2O -> L-2-aminoadipate + NAD(P)H + 2 H+  (cytosol)
   Genes: (bin_055_contig4_305348_305623_+) or (bin_055_contig4_306260_309352_+) or (bin_055_contig4_305175_305351_+) or (bin_055_contig4_305644_306459_+)

4. L-2-Aminoadipate:2-oxoglutarate aminotransferase
   L-2-aminoadipate + 2-oxoglutarate <-> L-glutamate + 2-oxoadipate  (cytosol)

5. 2-Oxoadipate:lipoamde 2-oxidoreductase(decarboxylating and
   2-oxoadipate + NAD+ + CoA -> CO2 + NADH + glutaryl-CoA  (cytosol)

Subsystem: L-lysine degradation XI (mammalian)